AGORA2 Campylobacter jejuni subsp jejuni CG8421: Exchange/demand reaction
Organism: Campylobacter jejuni subsp jejuni CG8421
119 reactions and 106 genes.

1. Demand for ATP, Cytosolic (DM_atp_c_)
   ATP + H2O → ADP + H+ + phosphate  (cytosol)

2. DNA replication (dreplication)
   → DNA replication  (cytosol)
   Genes: unknown gene and CJ8421_RS05755 and unknown genes and (WP_032592152.1 or CJ8421_RS08425) and (CJ8421_RS05100 or WP_038400549.1) and (CJ8421_RS00005 or WP_002860145.1) and unknown genes and (CJ8421_RS08110 or WP_002860087.1) and unknown genes and CJ8421_RS02865 and CJ8421_RS03345 and WP_002860115.1 and (WP_002860190.1 or CJ8421_RS05315) and unknown gene and CJ8421_RS00010 and unknown genes and CJ8421_RS03515 and (WP_002860146.1 or CJ8421_RS00015) and unknown gene

3. Protein biosynthesis (pbiosynthesis)
   → Protein biosynthesis  (cytosol)
   Genes: CJ8421_RS05870 and CJ8421_RS08490 and CJ8421_RS08445 and CJ8421_RS08530 and CJ8421_RS05945 and CJ8421_RS03445 and unknown gene and CJ8421_RS01815 and unknown gene and CJ8421_RS08450 and CJ8421_RS01190 and CJ8421_RS01050 and CJ8421_RS07855 and CJ8421_RS00490 and CJ8421_RS01970 and CJ8421_RS03780 and CJ8421_RS03475 and CJ8421_RS08455 and CJ8421_RS05260 and CJ8421_RS02230 and CJ8421_RS03495 and CJ8421_RS03250 and CJ8421_RS08520 and CJ8421_RS02410 and CJ8421_RS01185 and CJ8421_RS05270 and CJ8421_RS07305 and CJ8421_RS07870 and CJ8421_RS08440 and CJ8421_RS06405 and (WP_002860586.1 or CJ8421_RS00510) and CJ8421_RS04410 and CJ8421_RS03130 and CJ8421_RS01605 and CJ8421_RS08515 and CJ8421_RS08510 and CJ8421_RS06135 and CJ8421_RS01905 and CJ8421_RS07860 and CJ8421_RS03730 and CJ8421_RS08470 and CJ8421_RS08480 and CJ8421_RS04135 and CJ8421_RS08475 and CJ8421_RS07880 and CJ8421_RS01955 and CJ8421_RS08460 and CJ8421_RS08505 and CJ8421_RS02390 and CJ8421_RS03920 and CJ8421_RS01910 and (WP_002860351.1 or CJ8421_RS07175) and CJ8421_RS08535 and CJ8421_RS07865 and CJ8421_RS00795 and CJ8421_RS04770 and CJ8421_RS08500 and CJ8421_RS02485 and CJ8421_RS07955 and CJ8421_RS05320 and CJ8421_RS00495 and CJ8421_RS05835 and CJ8421_RS02385 and unknown gene and CJ8421_RS04340 and CJ8421_RS05310 and CJ8421_RS08495 and CJ8421_RS02355 and CJ8421_RS05415 and CJ8421_RS02405 and CJ8421_RS04405 and CJ8421_RS07300 and CJ8421_RS08525 and CJ8421_RS08465 and CJ8421_RS06315 and CJ8421_RS08485 and CJ8421_RS02380

4. RNA transcription (rtranscription)
   → RNA transcription  (cytosol)
   Genes: CJ8421_RS02395 and CJ8421_RS06300 and CJ8421_RS02400 and CJ8421_RS07875 and (WP_002860715.1 or CJ8421_RS04765) and CJ8421_RS03490 and CJ8421_RS02280 and unknown genes and (WP_002853451.1 or CJ8421_RS04965) and CJ8421_RS08095 and CJ8421_RS03850 and unknown gene

Boundary reactions, cytosol, leaves the system: 4-Hydroxy-benzyl alcohol; 5-deoxyribose; 5-Methylthio-D-ribose; S-Adenosyl-4-methylthio-2-oxobutanoate; Sodium; Biotin; 5-Deoxyadenosine; L-homocysteine; [ThiS protein].

Boundary reactions, cytosol, both ways: 4,5-dihydroxy-2,3-pentanedione; Produced biomass; Sulfur; Thiocarboxy-[ThiS protein].

Boundary reactions, extracellular space, both ways: 7-Aminoclonazepam; chenodeoxycholate; Acetate; Adenine; 2-Oxoglutarate; L-alanyl-L-aspartate; L-alanyl-L-glutamine; L-alanyl-L-glutamate; L-alanylglycine; L-alanyl-L-histidine; L-alanyl-L-leucine; L-alanyl-L-threonine; 7-Amino Nitrozepam; L-asparagine; arsenite; arsenate; L-aspartate; benzoate; Benzamide; calcium(2+); Cadmium; L-cysteinylglycine; Chloramphenicol; Cholate; Citrate; Chloride; Carbon dioxide; Co2+; Cu2+; L-cysteine; Clonazepam; deoxycholic acid; glycochenodeoxycholate; Fe2+; Fe3+; Fumarate; glycolaldehyde; glycocholate; L-glutamate; Glycine; Glycyl-L-asparagine; Glycyl-L-aspartate; Glycerol; Glycerol 3-phosphate; Gly-Cys; Glycyl-L-glutamine; Glycyl-L-glutamate; Glycylleucine; Glycyl-L-methionine; Glycylphenylalanine; Glycylproline; Glycyl-L-tyrosine; proton; Water; Hg2+; L-isoleucine; potassium; D-lactate; L-lactate; L-leucine; L-lysine; L-malate; methanol; D-Methionine; L-methionine; L-methionyl-L-alanine; L-methionine-R-sulfoxide; L-Methionine Sulfoxide; magnesium; Mn2+; Menaquinone 8; Sodium; Nicotinate; Nicotinamide; Nitrosochloramphenicol; Ammonium; NMN; Nitrite; Nitrate; Nitrazepam, Benzalin, Neozepam; O2; Lead; p-Cresol; Protoheme; hydrogenphosphate; Pimelate; (R)-Pantothenate; Diphosphate; L-proline; Pyruvate; Riboflavin; L-serine; sulfate; Spermidine; Succinate; Taurine; taurocholate; taurochenodeoxycholate; Taurodeoxycholic acid; Thiamin; L-valine; Zinc.

Genes: CJ8421_RS05755, WP_032592152.1, CJ8421_RS08425, CJ8421_RS05100, WP_038400549.1, CJ8421_RS00005, WP_002860145.1, CJ8421_RS08110, WP_002860087.1, CJ8421_RS02865, CJ8421_RS03345, WP_002860115.1, WP_002860190.1, CJ8421_RS05315, CJ8421_RS00010, CJ8421_RS03515, WP_002860146.1, CJ8421_RS00015, CJ8421_RS05870, CJ8421_RS08490, CJ8421_RS08445, CJ8421_RS08530, CJ8421_RS05945, CJ8421_RS03445, CJ8421_RS01815, CJ8421_RS08450, CJ8421_RS01190, CJ8421_RS01050, CJ8421_RS07855, CJ8421_RS00490, CJ8421_RS01970, CJ8421_RS03780, CJ8421_RS03475, CJ8421_RS08455, CJ8421_RS05260, CJ8421_RS02230, CJ8421_RS03495, CJ8421_RS03250, CJ8421_RS08520, CJ8421_RS02410, CJ8421_RS01185, CJ8421_RS05270, CJ8421_RS07305, CJ8421_RS07870, CJ8421_RS08440, CJ8421_RS06405, WP_002860586.1, CJ8421_RS00510, CJ8421_RS04410, CJ8421_RS03130, CJ8421_RS01605, CJ8421_RS08515, CJ8421_RS08510, CJ8421_RS06135, CJ8421_RS01905, CJ8421_RS07860, CJ8421_RS03730, CJ8421_RS08470, CJ8421_RS08480, CJ8421_RS04135, CJ8421_RS08475, CJ8421_RS07880, CJ8421_RS01955, CJ8421_RS08460, CJ8421_RS08505, CJ8421_RS02390, CJ8421_RS03920, CJ8421_RS01910, WP_002860351.1, CJ8421_RS07175, CJ8421_RS08535, CJ8421_RS07865, CJ8421_RS00795, CJ8421_RS04770, CJ8421_RS08500, CJ8421_RS02485, CJ8421_RS07955, CJ8421_RS05320, CJ8421_RS00495, CJ8421_RS05835, CJ8421_RS02385, CJ8421_RS04340, CJ8421_RS05310, CJ8421_RS08495, CJ8421_RS02355, CJ8421_RS05415, CJ8421_RS02405, CJ8421_RS04405, CJ8421_RS07300, CJ8421_RS08525, CJ8421_RS08465, CJ8421_RS06315, CJ8421_RS08485, CJ8421_RS02380, CJ8421_RS02395, CJ8421_RS06300, CJ8421_RS02400, CJ8421_RS07875, WP_002860715.1, CJ8421_RS04765, CJ8421_RS03490, CJ8421_RS02280, WP_002853451.1, CJ8421_RS04965, CJ8421_RS08095, CJ8421_RS03850